inosine-5'-phosphate biosynthesis I in an organism or community that the file does not name
Subsystem of AC (cumbof/muODE), a genome-scale metabolic model of an organism or community that the file does not name. It holds 5 reactions and 4 genes.

1. N6-(1,2-dicarboxyethyl)AMP AMP-lyase (fumarate-forming), EC 4.3.2.2
   Adenylosuccinate <-> AMP + Fumarate  (cytosol)
   Genes: CP102254_1_836

2. 1-(5'-Phosphoribosyl)-5-amino-4-(N-succinocarboxamide)-imidazole AMP-lyase, EC 4.3.2.2
   SAICAR <-> H+ + Fumarate + AICAR  (cytosol)
   Genes: CP102254_1_836

3. 5-carboxyamino-1-(5-phospho-D-ribosyl)imidazole carboxymutase, EC 5.4.99.18
   5-phosphoribosyl-5-carboxyaminoimidazole <-> 5'-Phosphoribosyl-4-carboxy-5-aminoimidazole  (cytosol)
   Genes: CP102254_1_2449

4. 1-(5-Phosphoribosyl)-5-amino-4-carboxyimidazole:L-aspartate ligase (ADP-forming), EC 6.3.2.6
   ATP + L-Aspartate + 5'-Phosphoribosyl-4-carboxy-5-aminoimidazole -> Phosphate + H+ + ADP + SAICAR  (cytosol)
   Genes: CP102254_1_834

5. NCAIR synthetase and NCAIR mutase
   ATP + H2CO3 + AIR -> Phosphate + H+ + ADP + 5'-Phosphoribosyl-4-carboxy-5-aminoimidazole  (cytosol)
   Genes: CP102254_1_625